One subsystem of Automatically generated from KEGG database (eljungqvist/eciGEL), a genome-scale metabolic model of an organism or community that the file does not name: 8 reactions and 5 genes.

1. sn-glycerol-3-phosphate phosphohydrolase, EC 3.1.3.21
   H2O + sn-Glycerol 3-phosphate + 0.32983 prot_AKU26235.1 → Orthophosphate + Glycerol  (cytosol)
   Genes: IB49_06945
   Note: Included by getKEGGModelForOrganism (using HMMs)

2. glycerol:NAD+ 2-oxidoreductase, EC 1.1.1.6
   NAD+ + Glycerol + 0.681113 prot_AKU27996.1 → NADH + H+ + Glycerone  (cytosol)
   Genes: IB49_18420
   Note: Included by getKEGGModelForOrganism (using HMMs)

3. glycerol:NAD+ 2-oxidoreductase (reversible), EC 1.1.1.6
   NADH + H+ + Glycerone + 0.478585 prot_AKU27996.1 → NAD+ + Glycerol  (cytosol)
   Genes: IB49_18420
   Note: Included by getKEGGModelForOrganism (using HMMs)

4. glycerol:NADP+ oxidoreductase, EC 1.1.1.2, 1.1.1.21, 1.1.1.72, 1.1.1.372
   NADP+ + Glycerol + 0.162598 prot_AKU27197.1 → NADPH + H+ + D-Glyceraldehyde  (cytosol)
   Genes: IB49_13225
   Note: Included by getKEGGModelForOrganism (using HMMs)

5. glycerol:NADP+ oxidoreductase (reversible), EC 1.1.1.2, 1.1.1.21, 1.1.1.72, 1.1.1.372
   NADPH + H+ + D-Glyceraldehyde + 0.188857 prot_AKU27197.1 → NADP+ + Glycerol  (cytosol)
   Genes: IB49_13225
   Note: Included by getKEGGModelForOrganism (using HMMs)

6. D-Glyceraldehyde:NAD+ oxidoreductase, EC 1.2.1.3
   H2O + NAD+ + D-Glyceraldehyde + 0.39702 prot_AKU26059.1 → NADH + 2 H+ + D-Glycerate  (cytosol)
   Genes: IB49_05715
   Note: Included by getKEGGModelForOrganism (using HMMs)

7. propane-1,3-diol:NAD+ 1-oxidoreductase, EC 1.1.1.202
   NADH + H+ + 3-Hydroxypropanal + 3.16501 prot_AKU27310.1 → NAD+ + Propane-1,3-diol  (cytosol)
   Genes: IB49_13915
   Note: Included by getKEGGModelForOrganism (using HMMs)

8. propane-1,3-diol:NAD+ 1-oxidoreductase (reversible), EC 1.1.1.202
   NAD+ + Propane-1,3-diol + 3.16953 prot_AKU27310.1 → NADH + H+ + 3-Hydroxypropanal  (cytosol)
   Genes: IB49_13915
   Note: Included by getKEGGModelForOrganism (using HMMs)

Subsystem: Glycerolipid metabolism